Gut microbiome atlas model msp_0072: Transport
Organism: Roseburia inulinivorans (metagenomic species pangenome msp_0072)
166 reactions.
The model file names no subsystems; reactions are grouped by the subsystem or pathway that their identifiers have in BiGG, VMH, KEGG or MetaCyc, so a group may be only a fragment of its pathway.

1. t_Cl
   Cl- [boundary] <-> Cl- [cytosol]

2. t_Sulfate
   Sulfate [boundary] <-> Sulfate [cytosol]

3. t_Cu2+
   Cu2+ [boundary] <-> Cu2+ [cytosol]

4. t_Mg
   Mg [boundary] <-> Mg [cytosol]

5. t_Ca2+
   Ca2+ [boundary] <-> Ca2+ [cytosol]

6. t_NH3
   NH3 [boundary] <-> NH3 [cytosol]

7. t_H2O
   H2O [boundary] <-> H2O [cytosol]

8. t_Biomass
   Biomass [boundary] <-> Biomass [cytosol]

9. t_Butyrate
   Butyrate [boundary] <-> Butyrate [cytosol]

10. t_D-Lactate
   D-Lactate [boundary] <-> D-Lactate [cytosol]

11. t_Ethanol
   Ethanol [boundary] <-> Ethanol [cytosol]

12. t_Formate
   Formate [boundary] <-> Formate [cytosol]

13. t_H2
   H2 [boundary] <-> H2 [cytosol]

14. t_L-Lactate
   L-Lactate [boundary] <-> L-Lactate [cytosol]

15. t_Nitrite
   Nitrite [boundary] <-> Nitrite [cytosol]

16. t_Phosphate
   Phosphate [boundary] <-> Phosphate [cytosol]

17. t_Propionate
   Propionate [boundary] <-> Propionate [cytosol]

18. t_O2
   O2 [boundary] <-> O2 [cytosol]

19. t_D-Glucose
   D-Glucose [boundary] <-> D-Glucose [cytosol]

20. t_CO2
   CO2 [boundary] <-> CO2 [cytosol]

21. t_Acetate
   Acetate [boundary] <-> Acetate [cytosol]

22. t_Succinate
   Succinate [boundary] <-> Succinate [cytosol]

23. t_(S,S)-2,3-Butanediol
   (S,S)-2,3-Butanediol [boundary] <-> (S,S)-2,3-Butanediol [cytosol]

24. t_BDOH
   BDOH [boundary] <-> BDOH [cytosol]

25. t_H2S
   H2S [boundary] <-> H2S [cytosol]

26. t_Fe2
   Fe2+ [boundary] <-> Fe2+ [cytosol]

27. t_fe3
   fe3 [boundary] <-> fe3 [cytosol]

28. t_Acetaldehyde
   Acetaldehyde [boundary] <-> Acetaldehyde [cytosol]

29. t_Adenosine
   Adenosine [boundary] <-> Adenosine [cytosol]

30. t_AMP
   AMP [boundary] <-> AMP [cytosol]

31. t_Amylotriose
   Amylotriose [boundary] <-> Amylotriose [cytosol]

32. t_BIOT
   BIOT [boundary] <-> BIOT [cytosol]

33. t_Choline
   Choline [boundary] <-> Choline [cytosol]

34. t_Cytidine
   Cytidine [boundary] <-> Cytidine [cytosol]

35. t_Cytosine
   Cytosine [boundary] <-> Cytosine [cytosol]

36. t_DAlanine
   D-Alanine [boundary] <-> D-Alanine [cytosol]

37. t_Deoxyadenosine
   Deoxyadenosine [boundary] <-> Deoxyadenosine [cytosol]

38. t_Deoxycytidine
   Deoxycytidine [boundary] <-> Deoxycytidine [cytosol]

39. t_Deoxyguanosine
   Deoxyguanosine [boundary] <-> Deoxyguanosine [cytosol]

40. t_Deoxyinosine
   Deoxyinosine [boundary] <-> Deoxyinosine [cytosol]

41. t_Deoxyuridine
   Deoxyuridine [boundary] <-> Deoxyuridine [cytosol]

42. t_DRibose
   D-Ribose [boundary] <-> D-Ribose [cytosol]

43. t_DSerine
   D-Serine [boundary] <-> D-Serine [cytosol]

44. t_Glycerol
   Glycerol [boundary] <-> Glycerol [cytosol]

45. t_GSH
   GSH [boundary] <-> GSH [cytosol]

46. t_Guanine
   Guanine [boundary] <-> Guanine [cytosol]

47. t_H2S2O3
   H2S2O3 [boundary] <-> H2S2O3 [cytosol]

48. t_Heme
   Heme [boundary] <-> Heme [cytosol]

49. t_Homocysteine
   Homocysteine [boundary] <-> Homocysteine [cytosol]

50. t_HYXN
   HYXN [boundary] <-> HYXN [cytosol]

51. t_Inosine
   Inosine [boundary] <-> Inosine [cytosol]

52. t_LACT
   LACT [boundary] <-> LACT [cytosol]

53. t_LAlanine
   L-Alanine [boundary] <-> L-Alanine [cytosol]

54. t_LArabinose
   L-Arabinose [boundary] <-> L-Arabinose [cytosol]

55. t_LArginine
   L-Arginine [boundary] <-> L-Arginine [cytosol]

56. t_LAsparagine
   L-Asparagine [boundary] <-> L-Asparagine [cytosol]

57. t_LAspartate
   L-Aspartate [boundary] <-> L-Aspartate [cytosol]

58. t_LCysteine
   L-Cysteine [boundary] <-> L-Cysteine [cytosol]

59. t_LGlutamate
   L-Glutamate [boundary] <-> L-Glutamate [cytosol]

60. t_LGlutamine
   L-Glutamine [boundary] <-> L-Glutamine [cytosol]

61. t_LHistidine
   L-Histidine [boundary] <-> L-Histidine [cytosol]

62. t_LInositol
   L-Inositol [boundary] <-> L-Inositol [cytosol]

63. t_LIsoleucine
   L-Isoleucine [boundary] <-> L-Isoleucine [cytosol]

64. t_LLeucine
   L-Leucine [boundary] <-> L-Leucine [cytosol]

65. t_LLysine
   L-Lysine [boundary] <-> L-Lysine [cytosol]

66. t_LMethionine
   L-Methionine [boundary] <-> L-Methionine [cytosol]

67. t_LPhenylalanine
   L-Phenylalanine [boundary] <-> L-Phenylalanine [cytosol]

68. t_LThreonine
   L-Threonine [boundary] <-> L-Threonine [cytosol]

69. t_LTryptophan
   L-Tryptophan [boundary] <-> L-Tryptophan [cytosol]

70. t_LTyrosine
   L-Tyrosine [boundary] <-> L-Tyrosine [cytosol]

71. t_LValine
   L-Valine [boundary] <-> L-Valine [cytosol]

72. t_Maltose
   Maltose [boundary] <-> Maltose [cytosol]

73. t_Niacin
   Niacin [boundary] <-> Niacin [cytosol]

74. t_Ornithine
   Ornithine [boundary] <-> Ornithine [cytosol]

75. t_PPi
   PPi [boundary] <-> PPi [cytosol]

76. t_Pyridoxol
   Pyridoxol [boundary] <-> Pyridoxol [cytosol]

77. t_XAN
   XAN [boundary] <-> XAN [cytosol]

78. t_(R)3Hydroxybutanoate
   (R)-3-Hydroxybutanoate [boundary] <-> (R)-3-Hydroxybutanoate [cytosol]

79. t_5Deoxyadenosine
   5'-Deoxyadenosine [boundary] <-> 5'-Deoxyadenosine [cytosol]

80. t_Acetoacetate
   Acetoacetate [boundary] <-> Acetoacetate [cytosol]

81. t_Calomide
   Calomide [boundary] <-> Calomide [cytosol]

82. t_Cbl
   Cbl [boundary] <-> Cbl [cytosol]

83. t_Citrate
   Citrate [boundary] <-> Citrate [cytosol]

84. t_CysGly
   Cys-Gly [boundary] <-> Cys-Gly [cytosol]

85. t_Dulcose
   Dulcose [boundary] <-> Dulcose [cytosol]

86. t_Glycine
   Glycine [boundary] <-> Glycine [cytosol]

87. t_Glycolaldehyde
   Glycolaldehyde [boundary] <-> Glycolaldehyde [cytosol]

88. t_LProline
   L-Proline [boundary] <-> L-Proline [cytosol]

89. t_Maltohexaose
   Maltohexaose [boundary] <-> Maltohexaose [cytosol]

90. t_Methanol
   Methanol [boundary] <-> Methanol [cytosol]

91. t_NAcetylDglucosamine
   N-Acetyl-D-glucosamine [boundary] <-> N-Acetyl-D-glucosamine [cytosol]

92. t_PM
   PM [boundary] <-> PM [cytosol]

93. t_Putrescine
   Putrescine [boundary] <-> Putrescine [cytosol]

94. t_Pyridoxal
   Pyridoxal [boundary] <-> Pyridoxal [cytosol]

95. t_Riboflavin
   Riboflavin [boundary] <-> Riboflavin [cytosol]

96. t_Salicin
   Salicin [boundary] <-> Salicin [cytosol]

97. t_Sorbitol
   Sorbitol [boundary] <-> Sorbitol [cytosol]

98. t_Spermidine
   Spermidine [boundary] <-> Spermidine [cytosol]

99. t_Sucrose
   Sucrose [boundary] <-> Sucrose [cytosol]

100. t_Taurine
   Taurine [boundary] <-> Taurine [cytosol]

101. t_Thiamin
   Thiamin [boundary] <-> Thiamin [cytosol]

102. t_Thymidine
   Thymidine [boundary] <-> Thymidine [cytosol]

103. t_Thyminose
   Thyminose [boundary] <-> Thyminose [cytosol]

104. t_TRHL
   TRHL [boundary] <-> TRHL [cytosol]

105. t_Uracil
   Uracil [boundary] <-> Uracil [cytosol]

106. t_Uridine
   Uridine [boundary] <-> Uridine [cytosol]

107. t_Ursin
   Ursin [boundary] <-> Ursin [cytosol]

108. t_Mn2+
   Mn2+ [boundary] <-> Mn2+ [cytosol]

109. t_Formaldehyde
   Formaldehyde [boundary] <-> Formaldehyde [cytosol]

110. t_Fumarate
   Fumarate [boundary] <-> Fumarate [cytosol]

111. t_Oxidized glutathione
   Oxidized glutathione [boundary] <-> Oxidized glutathione [cytosol]

112. t_Adenine
   Adenine [boundary] <-> Adenine [cytosol]

113. t_Nicotinamide
   Nicotinamide [boundary] <-> Nicotinamide [cytosol]

114. t_Co2+
   Co2+ [boundary] <-> Co2+ [cytosol]

115. t_D-Glutamate
   D-Glutamate [boundary] <-> D-Glutamate [cytosol]

116. t_Chorismate
   Chorismate [boundary] <-> Chorismate [cytosol]

117. t_Folate
   Folate [boundary] <-> Folate [cytosol]

118. t_N-Acetyl-D-mannosamine
   N-Acetyl-D-mannosamine [boundary] <-> N-Acetyl-D-mannosamine [cytosol]

119. t_Siroheme
   Siroheme [boundary] <-> Siroheme [cytosol]

120. t_Menaquinone 7
   Menaquinone 7 [boundary] <-> Menaquinone 7 [cytosol]

121. NADH dehydrogenase (menaquinone-7 & 4 protons) (rxn13727), EC 1.6.5.3
   NADH [cytosol] + 5 H+ [cytosol] + Menaquinone 7 [cytosol] -> NAD [cytosol] + mql7 [cytosol] + 4 H+ [extracellularC]

122. NADH dehydrogenase (Menaquinone 7 & 2 protons) (rxn12665)
   NADH [cytosol] + 3 H+ [cytosol] + Menaquinone 7 [cytosol] -> NAD [cytosol] + mql7 [cytosol] + 2 H+ [extracellularC]

123. t_2-Demethylmenaquinone 8
   2-Demethylmenaquinone 8 [boundary] <-> 2-Demethylmenaquinone 8 [cytosol]

124. NADH dehydrogenase (demethylmenaquinone-8 & 3 protons) (periplasm) (rxn08974), EC 1.6.5.3
   NADH [cytosol] + 2-Demethylmenaquinone 8 [cytosol] + H+ [extracellularC] -> NAD [cytosol] + 2-Demethylmenaquinol 8 [cytosol]

125. NADH dehydrogenase (demethylmenaquinone-8 & 2.8 protons) (rxn10124), EC 1.6.5.3
   NADH [cytosol] + 3.8 H+ [cytosol] + 2-Demethylmenaquinone 8 [cytosol] -> NAD [cytosol] + 2-Demethylmenaquinol 8 [cytosol] + 2.8 H+ [extracellularC]

126. t_Menaquinone 8
   Menaquinone 8 [boundary] <-> Menaquinone 8 [cytosol]

127. NADH dehydrogenase (menaquinone-8 & 3 protons) (periplasm) (rxn08973), EC 1.6.5.3
   NADH [cytosol] + 4 H+ [cytosol] + Menaquinone 8 [cytosol] -> NAD [cytosol] + Menaquinol 8 [cytosol] + 3 H+ [extracellularC]

128. NADH dehydrogenase (menaquinone-8 & 2 protons) (rxn10123), EC 1.6.5.3
   NADH [cytosol] + 3 H+ [cytosol] + Menaquinone 8 [cytosol] -> NAD [cytosol] + Menaquinol 8 [cytosol] + 2 H+ [extracellularC]

129. t_Ubiquinone-8
   Ubiquinone-8 [boundary] <-> Ubiquinone-8 [cytosol]

130. t_2-Oxobutyrate
   2-Oxobutyrate [boundary] <-> 2-Oxobutyrate [cytosol]

131. t_3MOP
   3MOP [boundary] <-> 3MOP [cytosol]

132. t_ABEE
   ABEE [boundary] <-> ABEE [cytosol]

133. t_Neu5Ac
   Neu5Ac [boundary] <-> Neu5Ac [cytosol]

134. t_Glycerol-3-phosphate
   Glycerol-3-phosphate [boundary] <-> Glycerol-3-phosphate [cytosol]

135. t_H+
   H+ [boundary] <-> H+ [cytosol]

136. t_indol
   indol [boundary] <-> indol [cytosol]

137. t_Nicotinamide ribonucleotide
   Nicotinamide ribonucleotide [boundary] <-> Nicotinamide ribonucleotide [cytosol]

138. t_PAN
   PAN [boundary] <-> PAN [cytosol]

139. t_Pyridoxal phosphate
   Pyridoxal phosphate [boundary] <-> Pyridoxal phosphate [cytosol]

140. t_Zn2+
   Zn2+ [boundary] <-> Zn2+ [cytosol]

141. t_1,2-Diacyl-sn-glycerol dioctadecanoyl
   1,2-Diacyl-sn-glycerol dioctadecanoyl [boundary] <-> 1,2-Diacyl-sn-glycerol dioctadecanoyl [cytosol]

142. t_meso-2,6-Diaminopimelate
   meso-2,6-Diaminopimelate [boundary] <-> meso-2,6-Diaminopimelate [cytosol]

143. t_L-Serine
   L-Serine [boundary] <-> L-Serine [cytosol]

144. t_D-Fructose
   D-Fructose [boundary] <-> D-Fructose [cytosol]

145. t_D-Mannose
   D-Mannose [boundary] <-> D-Mannose [cytosol]

146. t_Arachidonate
   Arachidonate [boundary] <-> Arachidonate [cytosol]

147. t_D-Mannitol
   D-Mannitol [boundary] <-> D-Mannitol [cytosol]

148. t_L-Rhamnose
   L-Rhamnose [boundary] <-> L-Rhamnose [cytosol]

149. t_beta D-Galactose
   beta D-Galactose [boundary] <-> beta D-Galactose [cytosol]

150. t_L-Fucose
   L-Fucose [boundary] <-> L-Fucose [cytosol]

151. t_Arabinan
   Arabinan [boundary] <-> Arabinan [cytosol]

152. t_Starch
   Starch [boundary] <-> Starch [cytosol]

153. t_octanoate
   octanoate [boundary] <-> octanoate [cytosol]

154. t_Melibiose
   Melibiose [boundary] <-> Melibiose [cytosol]

155. t_Linolenate
   Linolenate [boundary] <-> Linolenate [cytosol]

156. t_Amylose
   Amylose [boundary] <-> Amylose [cytosol]

157. t_Linoleate
   Linoleate [boundary] <-> Linoleate [cytosol]

158. t_Raffinose_Melitose
   Melitose [boundary] <-> Melitose [cytosol]

159. t_Isovaleric_acid
   Isovaleric acid [boundary] <-> Isovaleric acid [cytosol]

160. t_H2O2
   H2O2 [boundary] <-> H2O2 [cytosol]

161. NADH dehydrogenase (ubiquinone-8 & 3 protons) (periplasm) (rxn08972), EC 1.6.5.3
   NADH [cytosol] + 4 H+ [cytosol] + Ubiquinone-8 [cytosol] -> NAD [cytosol] + Ubiquinol-8 [cytosol] + 3 H+ [extracellularC]

162. NADH:ubiquinone oxidoreductase (rxn06111), EC 1.6.5.3, 1.6.99.3
   QH2 [cytosol] -> Q [cytosol] + 2 H+ [extracellularC]

163. NADH dehydrogenase (ubiquinone-8 & 4 protons) (rxn13726), EC 1.6.5.3
   NADH [cytosol] + 5 H+ [cytosol] + Ubiquinone-8 [cytosol] -> NAD [cytosol] + Ubiquinol-8 [cytosol] + 4 H+ [extracellularC]

164. NADH dehydrogenase (methylmenaquinone-7 & 4 protons) (rxn13729), EC 1.6.5.3
   NADH [cytosol] + 5 H+ [cytosol] + methylmenaquinone 7 [cytosol] -> NAD [cytosol] + methymenaquinol 7 [cytosol] + 4 H+ [extracellularC]

165. NADH dehydrogenase (ubiquinone-8 & 3.5 protons) (rxn10122), EC 1.6.5.3
   NADH [cytosol] + 4.5 H+ [cytosol] + Ubiquinone-8 [cytosol] -> NAD [cytosol] + Ubiquinol-8 [cytosol] + 3.5 H+ [extracellularC]

166. t_Sulfite
   Sulfite [boundary] <-> Sulfite [cytosol]